A KEGG organism pathway
Organism: Shewanella acanthi (Prokaryotes > Bacteria > other Gammaproteobacteria > Shewanella)
Derived from the reference map by orthology, which does not show that the pathway is active here.
Only part of this genome's gene assignments is listed here.

Reaction sequence 1 (genes listed for only part of it)
1. Pyruvate => (S)-2-Acetolactate. (S)-2-Acetolactate + CO2 <=> 2 Pyruvate (R00226, EC 2.2.1.6). Catalysed by acetolactate synthase I/III small subunit: ilvN (K0H61_08170); acetolactate synthase II small subunit: ilvM (K0H61_01295).
2. (S)-2-Acetolactate <=> 3-Hydroxy-3-methyl-2-oxobutanoic acid (R05071, EC 1.1.1.86). Catalysed by ketol-acid reductoisomerase: ilvC (K0H61_01285).
3. 3-Hydroxy-3-methyl-2-oxobutanoic acid => (R)-2,3-Dihydroxy-3-methylbutanoate. (R)-2,3-Dihydroxy-3-methylbutanoate + NADP+ <=> 3-Hydroxy-3-methyl-2-oxobutanoic acid + NADPH + H+ (R04440, EC 1.1.1.86). Catalysed by ketol-acid reductoisomerase: ilvC.
Alternative to steps 2-3: (S)-2-Acetolactate => (R)-2,3-Dihydroxy-3-methylbutanoate. (R)-2,3-Dihydroxy-3-methylbutanoate + NADP+ <=> (S)-2-Acetolactate + NADPH + H+ (R04439, EC 1.1.1.86). Catalysed by ketol-acid reductoisomerase: ilvC.
4. (R)-2,3-Dihydroxy-3-methylbutanoate => 3-Methyl-2-oxobutanoic acid. (R)-2,3-Dihydroxy-3-methylbutanoate <=> 3-Methyl-2-oxobutanoic acid + H2O (R04441, EC 4.2.1.9). Catalysed by dihydroxy-acid dehydratase: ilvD (K0H61_01300).
5. 3-Methyl-2-oxobutanoic acid <=> L-Valine. Reaction R01214.
6. New starting compound: 2-Oxobutanoate => (S)-2-Aceto-2-hydroxybutanoate. Pyruvate + 2-Oxobutanoate <=> (S)-2-Aceto-2-hydroxybutanoate + CO2 (R08648, EC 2.2.1.6). Catalysed by acetolactate synthase I/III small subunit: ilvN; acetolactate synthase II small subunit: ilvM.
7. (S)-2-Aceto-2-hydroxybutanoate <=> (R)-3-Hydroxy-3-methyl-2-oxopentanoate (R05069, EC 1.1.1.86). Catalysed by ketol-acid reductoisomerase: ilvC.
8. (R)-3-Hydroxy-3-methyl-2-oxopentanoate => (R)-2,3-Dihydroxy-3-methylpentanoate. (R)-2,3-Dihydroxy-3-methylpentanoate + NADP+ <=> (R)-3-Hydroxy-3-methyl-2-oxopentanoate + NADPH + H+ (R05068, EC 1.1.1.86). Catalysed by ketol-acid reductoisomerase: ilvC.
9. (R)-2,3-Dihydroxy-3-methylpentanoate => (S)-3-Methyl-2-oxopentanoic acid. (R)-2,3-Dihydroxy-3-methylpentanoate <=> (S)-3-Methyl-2-oxopentanoic acid + H2O (R05070, EC 4.2.1.9). Catalysed by dihydroxy-acid dehydratase: ilvD.
10. (S)-3-Methyl-2-oxopentanoic acid <=> L-Isoleucine. Reaction R02199.

Reaction sequence 2
1. Oxaloacetate + Acetyl-CoA => Citrate. Citrate + CoA <=> Acetyl-CoA + H2O + Oxaloacetate (R00351, EC 2.3.3.1, 2.3.3.5). Catalysed by citrate synthase: K0H61_07315; 2-methylcitrate synthase: prpC (K0H61_16105).
2. Citrate => Isocitrate. Citrate <=> cis-Aconitate + H2O (R01325, EC 4.2.1.3). Catalysed by aconitate hydratase 2 / 2-methylisocitrate dehydratase: acnB (K0H61_01655). Then: Isocitrate <=> cis-Aconitate + H2O (R01900, EC 4.2.1.3). Catalysed by aconitate hydratase 2 / 2-methylisocitrate dehydratase: acnB. Alternatively: Citrate <=> Isocitrate (R01324, EC 4.2.1.3). Catalysed by aconitate hydratase 2 / 2-methylisocitrate dehydratase: acnB.
3. Isocitrate => 2-Oxoglutarate. Isocitrate + NADP+ <=> Oxalosuccinate + NADPH + H+ (R01899, EC 1.1.1.42). Catalysed by isocitrate dehydrogenase: K0H61_07580. Then: Oxalosuccinate <=> 2-Oxoglutarate + CO2 (R00268, EC 1.1.1.42). Catalysed by isocitrate dehydrogenase: K0H61_07580. Alternatively: Isocitrate + NADP+ <=> 2-Oxoglutarate + CO2 + NADPH + H+ (R00267, EC 1.1.1.42). Catalysed by isocitrate dehydrogenase: K0H61_07580. Alternatively: Isocitrate + NAD+ <=> 2-Oxoglutarate + CO2 + NADH + H+ (R00709, EC 1.1.1.41). Catalysed by isocitrate dehydrogenase (NAD+): K0H61_12130.

Reaction sequence 3
1. 3-Methyl-2-oxobutanoic acid + Acetyl-CoA => alpha-Isopropylmalate. alpha-Isopropylmalate + CoA <=> Acetyl-CoA + 3-Methyl-2-oxobutanoic acid + H2O (R01213, EC 2.3.3.13). Catalysed by 2-isopropylmalate synthase: leuA (K0H61_15930).
2. alpha-Isopropylmalate => (2R,3S)-3-Isopropylmalate. alpha-Isopropylmalate <=> 2-Isopropylmaleate + H2O (R03968, EC 4.2.1.33). Catalysed by 3-isopropylmalate/(R)-2-methylmalate dehydratase small subunit: leuD (K0H61_15915), leuD (K0H61_17445), leuD (K0H61_17610). Then: (2R,3S)-3-Isopropylmalate <=> 2-Isopropylmaleate + H2O (R04001, EC 4.2.1.33). Catalysed by 3-isopropylmalate/(R)-2-methylmalate dehydratase small subunit: leuD.
3. (2R,3S)-3-Isopropylmalate => 4-Methyl-2-oxopentanoate. (2R,3S)-3-Isopropylmalate + NAD+ <=> (2S)-2-Isopropyl-3-oxosuccinate + NADH + H+ (R04426, EC 1.1.1.85). Catalysed by 3-isopropylmalate dehydrogenase: leuB (K0H61_15925). Then: 4-Methyl-2-oxopentanoate + CO2 <=> (2S)-2-Isopropyl-3-oxosuccinate (R01652). Non-enzymatic.

Reaction sequence 4 (genes listed for only part of it)
1. L-Glutamate => N-Acetyl-L-glutamate. Acetyl-CoA + L-Glutamate <=> CoA + N-Acetyl-L-glutamate (R00259, EC 2.3.1.1). Catalysed by amino-acid N-acetyltransferase: argA (K0H61_15960).
2. N-Acetyl-L-glutamate => N-Acetyl-L-glutamate 5-phosphate. ATP + N-Acetyl-L-glutamate <=> ADP + N-Acetyl-L-glutamate 5-phosphate (R02649, EC 2.7.2.8). Catalysed by acetylglutamate kinase: argB (K0H61_16370).
3. N-Acetyl-L-glutamate 5-phosphate => N-Acetyl-L-glutamate 5-semialdehyde. N-Acetyl-L-glutamate 5-semialdehyde + Orthophosphate + NADP+ <=> N-Acetyl-L-glutamate 5-phosphate + NADPH + H+ (R03443, EC 1.2.1.38). Catalysed by N-acetyl-gamma-glutamyl-phosphate reductase: argC (K0H61_16375).
4. N-Acetyl-L-glutamate 5-semialdehyde => N-Acetylornithine. Reaction R02283.
5. N-Acetylornithine => L-Ornithine. Reaction R00669 or R02282.

Further reactions
(R)-2-Methylmalate => 2-Methylmaleate. (R)-2-Methylmalate <=> 2-Methylmaleate + H2O (R03896, EC 4.2.1.35). Catalysed by 3-isopropylmalate/(R)-2-methylmalate dehydratase small subunit: leuD.
2-Methylmaleate => D-erythro-3-Methylmalate. 2-Methylmaleate + H2O <=> D-erythro-3-Methylmalate (R03898, EC 4.2.1.35). Catalysed by 3-isopropylmalate/(R)-2-methylmalate dehydratase small subunit: leuD.
D-erythro-3-Methylmalate => 2-Oxobutanoate. 2-Oxobutanoate + CO2 + NADH + H+ <=> D-erythro-3-Methylmalate + NAD+ (R00994, EC 1.1.1.85). Catalysed by 3-isopropylmalate dehydrogenase: leuB.
L-Aspartate => 4-Phospho-L-aspartate. ATP + L-Aspartate <=> ADP + 4-Phospho-L-aspartate (R00480, EC 2.7.2.4). Catalysed by aspartate kinase: lysC (K0H61_02510).
Links 2-Oxoglutarate + L-Phenylalanine and L-Glutamate + Phenylpyruvate. L-Phenylalanine + 2-Oxoglutarate <=> Phenylpyruvate + L-Glutamate (R00694, EC 2.6.1.1). Catalysed by aspartate aminotransferase: K0H61_09170.
Links 2-Oxoglutarate + L-Tyrosine and L-Glutamate + 3-(4-Hydroxyphenyl)pyruvate. L-Tyrosine + 2-Oxoglutarate <=> 3-(4-Hydroxyphenyl)pyruvate + L-Glutamate (R00734, EC 2.6.1.1). Catalysed by aspartate aminotransferase: K0H61_09170.
2-Oxoglutarate => Succinyl-CoA. 2-Oxoglutarate + CoA + NAD+ <=> Succinyl-CoA + CO2 + NADH + H+ (R08549, EC 1.2.1.105). Catalysed by 2-oxoglutarate dehydrogenase E1 component: sucA (K0H61_07340); dihydrolipoyl dehydrogenase: lpdA (K0H61_01630); 2-oxoglutarate dehydrogenase E2 component (dihydrolipoamide succinyltransferase): odhB (K0H61_07345).
2-Oxoadipate => Glutaryl-CoA. 2-Oxoadipate + CoA + NAD+ <=> Glutaryl-CoA + CO2 + NADH + H+ (R01933, EC 1.2.1.-). Catalysed by dihydrolipoyl dehydrogenase: lpdA; 2-oxoglutarate dehydrogenase E2 component (dihydrolipoamide succinyltransferase): odhB.
Pyruvate => Acetyl-CoA. Pyruvate + CoA + NAD+ <=> Acetyl-CoA + CO2 + NADH + H+ (R00209, EC 1.2.1.104). Catalysed by pyruvate dehydrogenase E1 component: aceE (K0H61_01620); dihydrolipoyl dehydrogenase: lpdA; pyruvate dehydrogenase E2 component (dihydrolipoyllysine-residue acetyltransferase): aceF (K0H61_01625).
3-Methyl-2-oxobutanoic acid => 2-Methylpropanoyl-CoA. 3-Methyl-2-oxobutanoic acid + CoA + NAD+ <=> 2-Methylpropanoyl-CoA + CO2 + NADH + H+ (R01210, EC 1.2.1.25). Catalysed by 2-oxoisovalerate dehydrogenase E1 component subunit alpha: K0H61_08765; 2-oxoisovalerate dehydrogenase E1 component subunit beta: K0H61_08770; dihydrolipoyl dehydrogenase: lpdA; 2-oxoisovalerate dehydrogenase E2 component (dihydrolipoyl transacylase): K0H61_08775.
(S)-3-Methyl-2-oxopentanoic acid => (S)-2-Methylbutanoyl-CoA. (S)-3-Methyl-2-oxopentanoic acid + CoA + NAD+ <=> (S)-2-Methylbutanoyl-CoA + CO2 + NADH + H+ (R03171, EC 1.2.1.25). Catalysed by 2-oxoisovalerate dehydrogenase E1 component subunit alpha: K0H61_08765; 2-oxoisovalerate dehydrogenase E1 component subunit beta: K0H61_08770; dihydrolipoyl dehydrogenase: lpdA; 2-oxoisovalerate dehydrogenase E2 component (dihydrolipoyl transacylase): K0H61_08775.
Oxaloacetate <=> L-Aspartate. L-Aspartate + 2-Oxoglutarate <=> Oxaloacetate + L-Glutamate (R00355, EC 2.6.1.1). Catalysed by aspartate aminotransferase: K0H61_09170.
alpha-Isopropylmalate => (2R,3S)-3-Isopropylmalate. (2R,3S)-3-Isopropylmalate <=> alpha-Isopropylmalate (R10170, EC 4.2.1.33). Catalysed by 3-isopropylmalate/(R)-2-methylmalate dehydratase small subunit: leuD.
(2R,3S)-3-Isopropylmalate => 4-Methyl-2-oxopentanoate. (2R,3S)-3-Isopropylmalate + NAD+ <=> 4-Methyl-2-oxopentanoate + CO2 + NADH + H+ (R10052, EC 1.1.1.85). Catalysed by 3-isopropylmalate dehydrogenase: leuB.
4-Methyl-2-oxopentanoate => 3-Methylbutanoyl-CoA. 4-Methyl-2-oxopentanoate + CoA + NAD+ <=> 3-Methylbutanoyl-CoA + CO2 + NADH + H+ (R01651, EC 1.2.1.25). Catalysed by 2-oxoisovalerate dehydrogenase E1 component subunit alpha: K0H61_08765; 2-oxoisovalerate dehydrogenase E1 component subunit beta: K0H61_08770; dihydrolipoyl dehydrogenase: lpdA; 2-oxoisovalerate dehydrogenase E2 component (dihydrolipoyl transacylase): K0H61_08775.
L-Alanine <=> Pyruvate. L-Alanine + Glyoxylate <=> Pyruvate + Glycine (R00369, EC 2.6.1.44). Catalysed by alanine-glyoxylate transaminase / serine-glyoxylate transaminase / serine-pyruvate transaminase: K0H61_01310.

This pathway is 2-Oxocarboxylic acid metabolism - Shewanella acanthi.
KEGG pathway sach01210
Class: Pathway map

2-Oxocarboxylic acids, also called 2-oxo acids and alpha-keto acids, are the most elementary set of metabolites that includes pyruvate (2-oxopropanoate), 2-oxobutanoate, oxaloacetate (2-oxosuccinate) and 2-oxoglutarate. This diagram illustrates the architecture of chain extension and modification reaction modules for 2-oxocarboxylic acids. The chain extension module RM001 is a tricarboxylic pathway where acetyl-CoA derived carbon is used to extend the chain length by one. The chain modification modules RM002 (including RM032) and RM033, together with a reductive amination step (RC00006 or RC00036), generate basic and branched-chain amino acids, respectively. The modification module RM030 is used in the biosynthesis of glucosinolates, a class of plant secondary metabolites, for conversion to oxime followed by addition of thio-glucose moiety. Furthermore, the chain extension from 2-oxoadipate to 2-oxosuberate is followed by coenzyme B biosynthesis in methonogenic archaea.

Modules complete in this genome
Valine/isoleucine biosynthesis, pyruvate => valine / 2-oxobutanoate => isoleucine (M00019)
Citrate cycle, first carbon oxidation, oxaloacetate => 2-oxoglutarate (M00010)
Citrate cycle, second carbon oxidation, 2-oxoglutarate => oxaloacetate (M00011)
Leucine biosynthesis, 2-oxoisovalerate => 2-oxoisocaproate (M00432)
Pyruvate oxidation, pyruvate => acetyl-CoA (M00307)

Related pathways
Citrate cycle (TCA cycle); Arginine biosynthesis; Alanine, aspartate and glutamate metabolism; Glycine, serine and threonine metabolism; Cysteine and methionine metabolism; Valine, leucine and isoleucine biosynthesis; Lysine biosynthesis; Lysine degradation; Pyruvate metabolism; Propanoate metabolism; Methane metabolism
